Cardiolipin Biosynthesis CL(18:0/20:4(5Z,8Z,11Z,14Z)/20:3(11Z,14Z,17Z)/14:0) (SMP0335413)

Organism: Mus musculus
Category: Metabolite Pathway / Metabolic

Description
Cardiolipin (CL) is an important component of the inner mitochondrial membrane where it constitutes about 20% of the total lipid composition. It is essential for the optimal function of numerous enzymes that are involved in mitochondrial energy metabolism (Wikipedia). Cardiolipin biosynthesis occurs mainly in the mitochondria, but there also exists an alternative synthesis route for CDP-diacylglycerol that takes place in the endoplasmic reticulum. This second route may supplement this pathway. All membrane-localized enzymes are coloured dark green in the image. First, dihydroxyacetone phosphate (or glycerone phosphate) from glycolysis is used by the cytosolic enzyme glycerol-3-phosphate dehydrogenase [NAD(+)] to synthesize sn-glycerol 3-phosphate. Second, the mitochondrial outer membrane enzyme glycerol-3-phosphate acyltransferase esterifies an acyl-group to the sn-1 position of sn-glycerol 3-phosphate to form 1-acyl-sn-glycerol 3-phosphate (lysophosphatidic acid or LPA). Third, the enzyme 1-acyl-sn-glycerol-3-phosphate acyltransferase converts LPA into phosphatidic acid (PA or 1,2-diacyl-sn-glycerol 3-phosphate) by esterifying an acyl-group to the sn-2 position of the glycerol backbone. PA is then transferred to the inner mitochondrial membrane to continue cardiolipin synthesis. Fourth, magnesium-dependent phosphatidate cytidylyltransferase catalyzes the conversion of PA into CDP-diacylglycerol. Fifth, CDP-diacylglycerol--glycerol-3-phosphate 3-phosphatidyltransferase synthesizes phosphatidylglycerophosphate (PGP). Sixth, phosphatidylglycerophosphatase and protein-tyrosine phosphatase dephosphorylates PGP to form phosphatidylglycerol (PG). Last, cardiolipin synthase catalyzes the synthesis of cardiolipin by transferring a phosphatidyl group from a second CDP-diacylglycerol to PG. It requires a divalent metal cation cofactor.

References
PMID 3027100, PMID 3755721, PMID 3015943, PMID 1721057, PMID 16682971, PMID 16141072